Model Exported from COBRA Toolbox (hongzhonglu/yeast_GEM_multi_omics_analysis): Biosynthesis of unsaturated fatty acids
Organism: Saccharomyces cerevisiae S288C
40 reactions and 8 genes.

1. peroxisomal acyl-CoA thioesterase
   decanoyl-CoA + H2O → coenzyme A + decanoate + H+  (cytoplasm)
   Genes: TES1

2. peroxisomal acyl-CoA thioesterase
   H2O + lauroyl-CoA → coenzyme A + H+ + laurate  (cytoplasm)
   Genes: TES1

3. peroxisomal acyl-CoA thioesterase
   H2O + palmitoyl-CoA → coenzyme A + H+ + palmitate  (cytoplasm)
   Genes: TES1

4. peroxisomal acyl-CoA thioesterase
   H2O + myristoyl-CoA → coenzyme A + H+ + myristate  (cytoplasm)
   Genes: TES1

5. peroxisomal acyl-CoA thioesterase
   H2O + stearoyl-CoA → coenzyme A + H+ + stearate  (cytoplasm)
   Genes: TES1

6. peroxisomal acyl-CoA thioesterase
   H2O + octanoyl-CoA → coenzyme A + H+ + octanoate  (cytoplasm)
   Genes: TES1

7. elongase I (3-oxotetradecanoyl-CoA)
   lauroyl-CoA + malonyl-CoA + H+ → carbon dioxide + coenzyme A + 3-oxotetradecanoyl-CoA  (cytoplasm)
   Genes: ELO1

8. B-ketoacyl-CoA reductase ((S)-3-hydroxytetradecanoyl-CoA)
   H+ + 3-oxotetradecanoyl-CoA + NADPH → NADP(+) + (S)-3-hydroxytetradecanoyl-CoA  (cytoplasm)
   Genes: IFA38

9. B-hydroxyacyl-CoA dehydratase (trans-tetradec-2-enoyl-CoA)
   (S)-3-hydroxytetradecanoyl-CoA ⇌ H2O + trans-tetradec-2-enoyl-CoA  (cytoplasm)
   Genes: PHS1

10. trans-2-enoyl-CoA reductase (n-C14:0CoA)
   H+ + NADPH + trans-tetradec-2-enoyl-CoA → myristoyl-CoA + NADP(+)  (cytoplasm)
   Genes: TSC13

11. elongase I (3-oxopalmitoyl-CoA)
   malonyl-CoA + H+ + myristoyl-CoA → carbon dioxide + coenzyme A + 3-oxopalmitoyl-CoA  (cytoplasm)
   Genes: ELO1

12. B-ketoacyl-CoA reductase ((S)-3-hydroxypalmitoyl-CoA)
   H+ + 3-oxopalmitoyl-CoA + NADPH → NADP(+) + (S)-3-hydroxypalmitoyl-CoA  (cytoplasm)
   Genes: IFA38

13. B-hydroxyacyl-CoA dehydratase (trans-hexadec-2-enoyl-CoA)
   (S)-3-hydroxypalmitoyl-CoA ⇌ H2O + trans-hexadec-2-enoyl-CoA  (cytoplasm)
   Genes: PHS1

14. trans-2-enoyl-CoA reductase (n-C16:0CoA)
   H+ + NADPH + trans-hexadec-2-enoyl-CoA → palmitoyl-CoA + NADP(+)  (cytoplasm)
   Genes: TSC13

15. palmitoyl-CoA desaturase (n-C16:0CoA -> n-C16:1CoA), ER membrane
   H+ + palmitoyl-CoA + oxygen + NADH → 2 H2O + palmitoleoyl-CoA(4-) + NAD  (cytoplasm)
   Genes: OLE1

16. B-ketoacyl-CoA reductase (3-hydroxyoctadecanoyl-CoA)
   H+ + 3-oxooctadecanoyl-CoA + NADPH → NADP(+) + 3-hydroxyoctadecanoyl-CoA  (cytoplasm)
   Genes: IFA38

17. B-hydroxyacyl-CoA dehydratase (trans-octadec-2-enoyl-CoA)
   3-hydroxyoctadecanoyl-CoA ⇌ H2O + trans-octadec-2-enoyl-CoA  (cytoplasm)
   Genes: PHS1

18. trans-2-enoyl-CoA reductase (n-C18:0CoA)
   H+ + NADPH + trans-octadec-2-enoyl-CoA → stearoyl-CoA + NADP(+)  (cytoplasm)
   Genes: TSC13

19. elongase II or III (3-oxoicosanoyl-CoA)
   malonyl-CoA + H+ + stearoyl-CoA → carbon dioxide + coenzyme A + 3-oxoicosanoyl-CoA  (cytoplasm)
   Genes: ELO2 or ELO3

20. B-ketoacyl-CoA reductase (3-hydroxyicosanoyl-CoA)
   H+ + 3-oxoicosanoyl-CoA + NADPH → NADP(+) + 3-hydroxyicosanoyl-CoA  (cytoplasm)
   Genes: IFA38

21. B-hydroxyacyl-CoA dehydratase (trans-icos-2-enoyl-CoA)
   3-hydroxyicosanoyl-CoA ⇌ H2O + trans-icos-2-enoyl-CoA  (cytoplasm)
   Genes: PHS1

22. trans-2-enoyl-CoA reductase (n-C20:0CoA)
   H+ + NADPH + trans-icos-2-enoyl-CoA → icosanoyl-CoA + NADP(+)  (cytoplasm)
   Genes: TSC13

23. elongase II or III (3-oxodocosanoyl-CoA)
   malonyl-CoA + H+ + icosanoyl-CoA → carbon dioxide + coenzyme A + 3-oxodocosanoyl-CoA  (cytoplasm)
   Genes: ELO2 or ELO3

24. B-ketoacyl-CoA reductase (3-hydroxydocosanoyl-CoA)
   H+ + 3-oxodocosanoyl-CoA + NADPH → NADP(+) + 3-hydroxydocosanoyl-CoA  (cytoplasm)
   Genes: IFA38

25. B-hydroxyacyl-CoA dehydratase (trans-docos-2-enoyl-CoA)
   3-hydroxydocosanoyl-CoA ⇌ H2O + trans-docos-2-enoyl-CoA  (cytoplasm)
   Genes: PHS1

26. trans-2-enoyl-CoA reductase (n-C22:0CoA)
   H+ + NADPH + trans-docos-2-enoyl-CoA → docosanoyl-CoA + NADP(+)  (cytoplasm)
   Genes: TSC13

27. elongase II or III (3-oxotetracosanoyl-CoA)
   malonyl-CoA + H+ + docosanoyl-CoA → carbon dioxide + coenzyme A + 3-oxotetracosanoyl-CoA  (cytoplasm)
   Genes: ELO2 or ELO3

28. B-ketoacyl-CoA reductase (3-hydroxytetracosanoyl-CoA)
   H+ + 3-oxotetracosanoyl-CoA + NADPH → NADP(+) + 3-hydroxytetracosanoyl-CoA  (cytoplasm)
   Genes: IFA38
   Note: MetaNetX ID curated (PR #220)

29. B-hydroxyacyl-CoA dehydratase (trans-tetracos-2-enoyl-CoA)
   3-hydroxytetracosanoyl-CoA → H2O + trans-tetracos-2-enoyl-CoA  (cytoplasm)
   Genes: PHS1
   Note: MetaNetX ID curated (PR #220) | rxnDirection curated (PR #227)

30. trans-2-enoyl-CoA reductase (n-C24:0CoA)
   H+ + NADPH + trans-tetracos-2-enoyl-CoA → tetracosanoyl-CoA + NADP(+)  (cytoplasm)
   Genes: TSC13

31. elongase III (3-oxohexacosanoyl-CoA)
   malonyl-CoA + H+ + tetracosanoyl-CoA → carbon dioxide + coenzyme A + 3-oxohexacosanoyl-CoA  (cytoplasm)
   Genes: ELO3

32. B-ketoacyl-CoA reductase ((S)-3-hydroxyhexacosanoyl-CoA)
   H+ + 3-oxohexacosanoyl-CoA + NADPH → NADP(+) + (S)-3-hydroxyhexacosanoyl-CoA  (cytoplasm)
   Genes: IFA38

33. B-hydroxyacyl-CoA dehydratase (trans-hexacos-2-enoyl-CoA)
   (S)-3-hydroxyhexacosanoyl-CoA ⇌ H2O + trans-hexacos-2-enoyl-CoA  (cytoplasm)
   Genes: PHS1

34. trans-2-enoyl-CoA reductase (n-C26:0CoA)
   H+ + NADPH + trans-hexacos-2-enoyl-CoA → NADP(+) + hexacosanoyl-CoA  (cytoplasm)
   Genes: TSC13

35. stearoyl-CoA desaturase (n-C18:0CoA -> n-C18:1CoA), ER membrane
   H+ + stearoyl-CoA + oxygen + NADH → 2 H2O + NAD + oleoyl-CoA  (cytoplasm)
   Genes: OLE1

36. peroxisomal acyl-CoA thioesterase (4:0)
   H2O + butanoyl-CoA → coenzyme A + 5 H+ + butyrate  (cytoplasm)
   Genes: TES1
   Note: model.S(608,926) curated (PR #222)

37. peroxisomal acyl-CoA thioesterase (6:0)
   H2O + hexanoyl-CoA → coenzyme A + 5 H+ + hexanoate  (cytoplasm)
   Genes: TES1
   Note: model.S(608,927) curated (PR #222)

38. peroxisomal acyl-CoA thioesterase (16:1)
   H2O + palmitoleoyl-CoA(4-) → coenzyme A + H+ + palmitoleate  (cytoplasm)
   Genes: TES1

39. peroxisomal acyl-CoA thioesterase (18:1)
   H2O + oleoyl-CoA → coenzyme A + H+ + oleate  (cytoplasm)
   Genes: TES1

40. palmitoyl-CoA hydrolase
   H2O + trans-2,cis-9-octadecadienoyl-CoA → coenzyme A + H+ + (9Z,12Z)-octadecadienoate  (cytoplasm)
   Note: metabolites observed in metabolomics data (PR #156)